# De Novo Triacylglycerol Biosynthesis TG(16:0/18:1(11Z)/20:3(8Z,11Z,14Z)) (SMP0032742, PW033642)

Organism: Homo sapiens
Category: Metabolic

## Summary
A triglyceride (TG, triacylglycerol, TAG, or triacylglyceride) is an ester derived from glycerol and three fatty acids. Triglycerides are the main constituents of body fat in humans and other animals, as well as vegetable fat. They are also present in the blood to enable the bidirectional transference of adipose fat and blood glucose from the liver, and are a major component of human skin oils. (Wikipedia) De novo biosynthesis of triglycerides is also known as the phosphatidic acid pathway, and it is mainly associated with the liver and adipose tissue. All membrane-localized enzymes are coloured dark green in the image. First, dihydroxyacetone phosphate (or glycerone phosphate) from glycolysis is used by the cytosolic enzyme glycerol-3-phosphate dehydrogenase [NAD(+)] to synthesize sn-glycerol 3-phosphate. Second, the mitochondrial outer membrane enzyme glycerol-3-phosphate acyltransferase esterifies an acyl-group to the sn-1 position of sn-glycerol 3-phosphate to form 1-acyl-sn-glycerol 3-phosphate (lysophosphatidic acid or LPA). The next three steps are localized to the endoplasmic reticulum membrane. The enzyme 1-acyl-sn-glycerol-3-phosphate acyltransferase converts LPA into phosphatidic acid (1,2-diacyl-sn-glycerol 3-phosphate) by esterifying an acyl-group to the sn-2 position of the glycerol backbone. Next, magnesium-dependent phosphatidate phosphatase catalyzes the conversion of phosphatidic acid into diacylglycerol. Last, the enzyme diacylglycerol O-acyltransferase synthesizes triacylglycerol from diacylglycerol and a fatty acyl-CoA.

## Proteins
Glycerol-3-phosphate acyltransferase 1, mitochondrial (GPAM, Q9HCL2); Glycerol-3-phosphate dehydrogenase [NAD(+)], cytoplasmic (GPD1, P21695); 1-acyl-sn-glycerol-3-phosphate acyltransferase alpha (AGPAT1, Q99943); Diacylglycerol O-acyltransferase 1 (DGAT1, O75907); Phosphatidate phosphatase LPIN1 (LPIN1, Q14693)

## Metabolites
Coenzyme A; DG(16:0/18:1(11Z)/0:0); Dihomo-gamma-Linolenoyl-CoA; Dihydroxyacetone phosphate; Glycerol 3-phosphate; Hydrogen Ion; LPA(16:0/0:0); NAD; NADH; PA(16:0/18:1(11Z)); Palmityl-CoA; Phosphate; TG(16:0/18:1(11Z)/20:3(8Z,11Z,14Z)); Water; cis-Vaccenoyl-CoA

## Reactions and transport
1. NADH + Dihydroxyacetone phosphate + Hydrogen Ion => NAD + Glycerol 3-phosphate; catalysed by Glycerol-3-phosphate dehydrogenase [NAD(+)], cytoplasmic (GPD1)
2. Palmityl-CoA + Glycerol 3-phosphate => Coenzyme A + LPA(16:0/0:0); catalysed by Glycerol-3-phosphate acyltransferase 1, mitochondrial (GPAM)
3. LPA(16:0/0:0) + cis-Vaccenoyl-CoA => Coenzyme A + PA(16:0/18:1(11Z)); catalysed by 1-acyl-sn-glycerol-3-phosphate acyltransferase alpha (AGPAT1)
4. Water + PA(16:0/18:1(11Z)) => DG(16:0/18:1(11Z)/0:0) + Phosphate; catalysed by Phosphatidate phosphatase LPIN1 (LPIN1)
5. DG(16:0/18:1(11Z)/0:0) + Dihomo-gamma-Linolenoyl-CoA => Coenzyme A + TG(16:0/18:1(11Z)/20:3(8Z,11Z,14Z)); catalysed by Diacylglycerol O-acyltransferase 1 (DGAT1)

## Linked pathways
Glycolysis via Dihydroxyacetone phosphate

## References
PMID 18238778, PMID 21873652, PMID 16214399, PMID 8944226, PMID 24549054, PMID 7772607, PMID 14702039, PMID 17974005